Lactobacillus gastricus DSM 16045 (Tjmoutinho/Lactobacillus): Reactions with no subsystem (part 2 of 2)
Organism: Limosilactobacillus gastricus DSM 16045
277 reactions and 207 genes.

- H2O + Maltotetraose <=> D-Glucose + Amylotriose in the cytosol. Maltodextrin glucosidase (maltotetraose), encoded by 1423749_._3_._peg_._1517.
- D-Glucose <=> D-Fructose in the cytosol. D-glucose aldose-ketose-isomerase (EC 5.3.1.5), encoded by 1423749_._3_._peg_._408.
- ATP + D-Fructose <=> ADP + H+ + D-fructose-6-phosphate in the cytosol. ATP:D-fructose 6-phosphotransferase (EC 2.7.1.1, 2.7.1.4), encoded by 1423749_._3_._peg_._382 or 1423749_._3_._peg_._940.
- ITP + D-fructose-6-phosphate <=> H+ + IDP + D-fructose-1,6-bisphosphate in the cytosol. ITP:D-fructose-6-phosphate 1-phosphotransferase (EC 2.7.1.11), encoded by 1423749_._3_._peg_._623.
- UTP + D-fructose-6-phosphate <=> UDP + H+ + D-fructose-1,6-bisphosphate in the cytosol. UTP:D-fructose-6-phosphate 1-phosphotransferase (EC 2.7.1.11), encoded by 1423749_._3_._peg_._623.
- ADP + D-fructose-6-phosphate <=> AMP + 2 H+ + D-fructose-1,6-bisphosphate in the cytosol. ADP:D-fructose-6-phosphate 1-phosphotransferase (EC 2.7.1.146), encoded by 1423749_._3_._peg_._1167.
- CTP + D-fructose-6-phosphate <=> H+ + CDP + D-fructose-1,6-bisphosphate in the cytosol. CTP:D-fructose-6-phosphate 1-phosphotransferase (EC 2.7.1.11), encoded by 1423749_._3_._peg_._623.
- D-mannose-6-phosphate <=> D-fructose-6-phosphate in the cytosol. D-mannose-6-phosphate aldose-ketose-isomerase (EC 5.3.1.8), encoded by 1423749_._3_._peg_._584.
- D-glucose-6-phosphate <=> D-fructose-6-phosphate in the cytosol. D-glucose-6-phosphate aldose-ketose-isomerase (EC 5.3.1.9), encoded by 1423749_._3_._peg_._408.
- H2O + Maltoheptaose <=> D-Glucose + Maltohexaose in the cytosol. Maltodextrin glucosidase (maltoheptaose), encoded by 1423749_._3_._peg_._1517.
- H2O + GA1 <=> Galactose + GA2 in the cytosol. Gal-beta1->3GalNAc-beta1->4Gal-beta1->4Glc-beta1->1'Cer galactohydrolase (EC 3.2.1.23), encoded by 1423749_._3_._peg_._698.
- ATP + Nucleoside phosphate <=> ADP + NDP in the cytosol. ATP:nucleoside-phosphate phosphotransferase (EC 2.7.4.4), encoded by 1423749_._3_._peg_._650.
- 24 ATP + 24 D-Alanine + Myristoyllipoteichoic acid (n=24), linked, unsubstituted => 24 PPi + 24 AMP + 50 H+ + Myristoyllipoteichoic acid (n=24), linked, D-alanine substituted in the cytosol. myristoyl-lipoteichoic acid synthesis (n=24), unlinked, D-alanine substituted, encoded by 1423749_._3_._peg_._287.
- CTP + 1,2-ditetradec-7-enoyl-sn-glycerol 3-phosphate <=> PPi + H+ + CDP-1,2-ditetradec-7-enoylglycerol in the cytosol. CDP-diacylglycerol synthetase (n-C14:1) (EC 2.7.7.41), encoded by 1423749_._3_._peg_._194.
- Glycerol-3-phosphate + CDP-1,2-ditetradec-7-enoylglycerol <=> CMP + Phosphatidylglycerophosphate ditetradec-7-enoyl in the cytosol. Phosphatidylglycerol synthase (n-C14:1) (EC 2.7.8.5), encoded by 1423749_._3_._peg_._798.
- H2S2O3 + O-Acetyl-L-serine + trdrd => Acetate + H+ + Sulfite + L-Cysteine + trdox in the cytosol. O3-acetyl-L-serine:thiosulfate 2-amino-2-carboxyethyltransferase (reducing, L-cysteine-forming) (EC 2.5.1.47, 2.5.1.49), encoded by 1423749_._3_._peg_._1846.
- Citrate <=> Acetate + Oxaloacetate in the cytosol. citrate oxaloacetate-lyase (forming acetate from the pro-S carboxymethyl group of citrate) (EC 4.1.3.6), encoded by 1423749_._3_._peg_._835 or 1423749_._3_._peg_._834 or 1423749_._3_._peg_._836.
- NADH + H+ + Menaquinone 8 => NAD + Menaquinol 8 in the cytosol. NADH dehydrogenase (menaquinone-8 & 0 protons) (EC 1.6.5.3), encoded by 1423749_._3_._peg_._997 or 1423749_._3_._peg_._998.
- NADH + H+ + 2-Demethylmenaquinone 8 => NAD + 2-Demethylmenaquinol 8 in the cytosol. quinone reductase (EC 1.6.5.2, 1.6.5.3), encoded by 1423749_._3_._peg_._997 or 1423749_._3_._peg_._998.
- CMP-N-acetylneuraminate + GD1a <=> CMP + H+ + GT1b in the cytosol. rxn03185 (EC 2.4.99.8), encoded by 1423749_._3_._peg_._645.
- NAD + (R)-Mandelate <=> NADH + H+ + Benzoylformate in the cytosol. rxn02687 (EC 1.1.1.379, 1.2.1.-), encoded by 1423749_._3_._peg_._672.
- H+ + 2-Aryl-2-methylmalonate <=> CO2 + 2-Arylpropionate in the cytosol. 2-Aryl-2-methylmalonate carboxy-lyase (EC 4.1.1.76), encoded by 1423749_._3_._peg_._1205 or 1423749_._3_._peg_._1705.
- ATP + Volemulose <=> ADP + Sedoheptulose 1-phosphate in the cytosol. ATP:sedoheptulose 1-phosphotransferase (EC 2.7.1.3), encoded by 1423749_._3_._peg_._1110.
- NADH + 2 H+ + Riboflavin <=> NAD + Reduced riboflavin in the cytosol. reduced-riboflavin:NAD+ oxidoreductase (EC 1.5.1.30, 1.5.1.41), encoded by 1423749_._3_._peg_._642.
- NAD + TTP <=> NADP + H+ + dTDP in the cytosol. NAD kinase (dTTP) (EC 2.7.1.23), encoded by 1423749_._3_._peg_._1621.
- H2O + gly-pro-L => Glycine + L-Proline in the cytosol. methionyl aminopeptidase, encoded by 1423749_._3_._peg_._1336 or 1423749_._3_._peg_._639.
- ATP + CoA + fa4 => PPi + AMP + fa4coa in the cytosol. FACOAL150(anteiso) (EC 6.2.1.3), encoded by 1423749_._3_._peg_._1812.
- CTP + 1,2-diisotetradecanoyl-sn-glycerol 3-phosphate <=> PPi + H+ + CDP-1,2-diisotetradecanoylglycerol in the cytosol. isotetradecanoyl-phosphatidate cytidylyltransferase (EC 2.7.7.41), encoded by 1423749_._3_._peg_._194.
- Glycerol-3-phosphate + CDP-1,2-diisotetradecanoylglycerol <=> CMP + Diisotetradecanoylphosphatidylglycerophosphate in the cytosol. isotetradecanoyl-CDPdiacylglycerol:sn-glycerol-3-phosphate 3-phosphatidyltransferase (EC 2.7.8.5), encoded by 1423749_._3_._peg_._798.
- L-Lactate + Ubiquinone-8 => Pyruvate + Ubiquinol-8 in the cytosol. lactate oxidation (EC 1.1.2.3), encoded by 1423749_._3_._peg_._1308 or 1423749_._3_._peg_._520 or 1423749_._3_._peg_._841 or 1423749_._3_._peg_._859 or 1423749_._3_._peg_._927.
- TPP + ALCTT <=> Pyruvate + 2-Hydroxyethyl-ThPP in the cytosol. 2-Acetolactate pyruvate-lyase (carboxylating) (EC 2.2.1.6), encoded by 1423749_._3_._peg_._371.
- 2-Oxobutyrate + 2-Hydroxyethyl-ThPP <=> TPP + 2-Aceto-2-hydroxybutanoate in the cytosol. (S)-2-Aceto-2-hydroxybutanoate pyruvate-lyase (carboxylating) (EC 2.2.1.6), encoded by 1423749_._3_._peg_._371.
- H2O + H+ + Biuret <=> CO2 + NH3 + Urea in the cytosol. Biuret amidohydrolase (EC 3.5.1.84), encoded by 1423749_._3_._peg_._1583 or 1423749_._3_._peg_._1807.
- 24 ATP + 24 D-Alanine + Isopentadecanoyllipoteichoic acid (n=24), linked, unsubstituted => 24 PPi + 24 AMP + 48 H+ + Isopentadecanoyllipoteichoic acid (n=24), linked, D-alanine substituted in the cytosol. isopentadecanoyl-lipoteichoic acid synthesis (n=24), unlinked, D-alanine substituted, encoded by 1423749_._3_._peg_._287.
- NADH + H+ + 14-methyl-trans-pentadec-2-enoyl-ACP => NAD + 14-methyl-pentadecanoyl-ACP in the cytosol. 14-methyl-trans-pentadec-2-enoyl-ACP:NAD+ oxidoreductase (A-specific) (EC 1.3.1.0), encoded by 1423749_._3_._peg_._1237 or 1423749_._3_._peg_._92.
- ATP + NH3 + Undecaprenyl-diphospho-N-acetylmuramoyl-(N-acetylglucosamine)-L-alanyl-D-glutamyl-L-lysyl-D-alanyl-D-alanine => ADP + Phosphate + H+ + Undecaprenyl-diphospho-N-acetylmuramoyl-(N-acetylglucosamine)-L-alanyl-D-glutaminyl-L-lysyl-D-alanyl-D-alanine in the cytosol. Undecaprenyl-diphospho-N-acetylmuramoyl-(N-acetylglucosamine)- (EC 6.3.1.2), encoded by 1423749_._3_._peg_._1783.
- NADH + H+ + 10-methyl-trans-undec-2-enoyl-ACP => NAD + 10-methyl-undecanoyl-ACP in the cytosol. 10-methyl-trans-undec-2-enoyl-ACP:NAD+ oxidoreductase (A-specific) (EC 1.3.1.0), encoded by 1423749_._3_._peg_._1237 or 1423749_._3_._peg_._92.
- Malonyl-acyl-carrierprotein- + 10-methyl-undecanoyl-ACP => CO2 + ACP + 12-methyl-3-oxo-tridecanoyl-ACP in the cytosol. 10-methyl-undecanoyl-ACP:malonyl-[acyl-carrier-protein] C-acyltransferase (decarboxylating) (EC 2.3.1.0), encoded by 1423749_._3_._peg_._82 and 1423749_._3_._peg_._86.
- NADH + H+ + 6-methyl-trans-hept-2-enoyl-ACP => NAD + 6-methyl-heptanoyl-ACP in the cytosol. 6-methyl-trans-hept-2-enoyl-ACP:NAD+ oxidoreductase (A-specific) (EC 1.3.1.0), encoded by 1423749_._3_._peg_._1237 or 1423749_._3_._peg_._92.
- Malonyl-acyl-carrierprotein- + 6-methyl-heptanoyl-ACP => CO2 + ACP + 8-methyl-3-oxo-nonanoyl-ACP in the cytosol. 6-methyl-heptanoyl-ACP:malonyl-[acyl-carrier-protein] C-acyltransferase (decarboxylating) (EC 2.3.1.0), encoded by 1423749_._3_._peg_._82 and 1423749_._3_._peg_._86.
- H+ + dATP + GMP <=> GDP + dADP in the cytosol. guanylate kinase (GMP:dATP), encoded by 1423749_._3_._peg_._650.
- NAD + 5beta-Cholestane-3alpha,7alpha,26-triol <=> NADH + H+ + 3alpha,7alpha-Dihydroxy-5beta-cholestan-26-al in the cytosol. rxn03282 (EC 1.1.1.1), encoded by 1423749_._3_._peg_._1265 or 1423749_._3_._peg_._1272 or 1423749_._3_._peg_._1310 or 1423749_._3_._peg_._1326 or 1423749_._3_._peg_._1499.
- H2O + Brachiose => 2 D-Glucose in the cytosol. Isomaltose 6-alpha-D-glucanohydrolase (EC 3.2.1.10), encoded by 1423749_._3_._peg_._1517.
- => RNA transcription in the cytosol. RNA transcription, encoded by 1423749_._3_._peg_._1010 and 1423749_._3_._peg_._1676 and 1423749_._3_._peg_._1677 and 1423749_._3_._peg_._1693 and 1423749_._3_._peg_._209 and 1423749_._3_._peg_._210 and 1423749_._3_._peg_._244 and 1423749_._3_._peg_._668 and 1423749_._3_._peg_._883.
- H2O + N-Methylhexanamide <=> Methanamine + Hexanoate in the cytosol. N-Methylhexanamide amidohydrolase (EC 3.5.1.39), encoded by 1423749_._3_._peg_._799.
- CTP + 1,2-didodecanoyl-sn-glycerol 3-phosphate <=> PPi + H+ + CDP-1,2-didodecanoylglycerol in the cytosol. CDP-diacylglycerol synthetase (n-C12:0) (EC 2.7.7.41), encoded by 1423749_._3_._peg_._194.
- Glycerol-3-phosphate + CDP-1,2-didodecanoylglycerol <=> CMP + Phosphatidylglycerophosphate didodecanoyl in the cytosol. Phosphatidylglycerol synthase (n-C12:0) (EC 2.7.8.5), encoded by 1423749_._3_._peg_._798.
- alpha-D-Hexose 1-phosphate <=> alpha-D-Hexose 6-phosphate in the cytosol. alpha-D-Hexose 1-phosphate 1,6-phosphomutase (EC 5.4.2.2), encoded by 1423749_._3_._peg_._755.
- Acetyl-CoA + Maltose => CoA + Acetyl-maltose in the cytosol. Acetyl-CoA:maltose O-acetyltransferase (EC 2.3.1.79), encoded by 1423749_._3_._peg_._1472 or 1423749_._3_._peg_._1713 or 1423749_._3_._peg_._418.
- 24 ATP + 24 D-Alanine + Isotetradecanoyllipoteichoic acid (n=24), linked, unsubstituted => 24 PPi + 24 AMP + 48 H+ + Isotetradecanoyllipoteichoic acid (n=24), linked, D-alanine substituted in the cytosol. isotetradecanoyl-lipoteichoic acid synthesis (n=24), unlinked, D-alanine substituted, encoded by 1423749_._3_._peg_._287.
- H2O + Ala-Leu => L-Alanine + L-Leucine in the cytosol. aminopeptidase (EC 3.4.13.18), encoded by 1423749_._3_._peg_._1336 or 1423749_._3_._peg_._639.
- NAD + Secondary alcohol <=> NADH + H+ + Ketone in the cytosol. Secondary_alcohol:NAD+ oxidoreductase (EC 1.1.1.1), encoded by 1423749_._3_._peg_._1265 or 1423749_._3_._peg_._1272 or 1423749_._3_._peg_._1310 or 1423749_._3_._peg_._1326 or 1423749_._3_._peg_._1499.
- 24 UDP-glucose + Myristoyllipoteichoic acid (n=24), linked, unsubstituted <=> 24 UDP + Myristoyllipoteichoic acid (n=24), linked, glucose substituted in the cytosol. myristoyl-lipoteichoic acid synthesis (n=24), linked, glucose substituted (EC 2.4.1.52), encoded by 1423749_._3_._peg_._1642.
- ATP + CoA + fa12 => PPi + AMP + fa12coa in the cytosol. FACOAL170(anteiso) (EC 6.2.1.3), encoded by 1423749_._3_._peg_._1812.
- => Protein biosynthesis in the cytosol. Protein biosynthesis, encoded by (1423749_._3_._peg_._1036 or 1423749_._3_._peg_._1791 or 1423749_._3_._peg_._425) and (1423749_._3_._peg_._231 or 1423749_._3_._peg_._423) and 1423749_._3_._peg_._1040 and 1423749_._3_._peg_._1068 and 1423749_._3_._peg_._1073 and 1423749_._3_._peg_._1182 and 1423749_._3_._peg_._1447 and 1423749_._3_._peg_._1456 and 1423749_._3_._peg_._1568 and 1423749_._3_._peg_._1569 and 1423749_._3_._peg_._1599 and 1423749_._3_._peg_._1633 and 1423749_._3_._peg_._1680 and 1423749_._3_._peg_._1682 and 1423749_._3_._peg_._1684 and 1423749_._3_._peg_._1692 and 1423749_._3_._peg_._1704 and 1423749_._3_._peg_._1799 and 1423749_._3_._peg_._1800 and 1423749_._3_._peg_._1817 and 1423749_._3_._peg_._1827 and 1423749_._3_._peg_._1828 and 1423749_._3_._peg_._1865 and 1423749_._3_._peg_._189 and 1423749_._3_._peg_._214 and 1423749_._3_._peg_._215 and 1423749_._3_._peg_._217 and 1423749_._3_._peg_._218 and 1423749_._3_._peg_._219 and 1423749_._3_._peg_._220 and 1423749_._3_._peg_._221 and 1423749_._3_._peg_._222 and 1423749_._3_._peg_._223 and 1423749_._3_._peg_._224 and 1423749_._3_._peg_._225 and 1423749_._3_._peg_._226 and 1423749_._3_._peg_._227 and 1423749_._3_._peg_._228 and 1423749_._3_._peg_._229 and 1423749_._3_._peg_._230 and 1423749_._3_._peg_._232 and 1423749_._3_._peg_._233 and 1423749_._3_._peg_._234 and 1423749_._3_._peg_._235 and 1423749_._3_._peg_._236 and 1423749_._3_._peg_._237 and 1423749_._3_._peg_._241 and 1423749_._3_._peg_._242 and 1423749_._3_._peg_._243 and 1423749_._3_._peg_._245 and 1423749_._3_._peg_._250 and 1423749_._3_._peg_._251 and 1423749_._3_._peg_._259 and 1423749_._3_._peg_._260 and 1423749_._3_._peg_._261 and 1423749_._3_._peg_._29 and 1423749_._3_._peg_._300 and 1423749_._3_._peg_._307 and 1423749_._3_._peg_._308 and 1423749_._3_._peg_._47 and 1423749_._3_._peg_._51 and 1423749_._3_._peg_._633 and 1423749_._3_._peg_._635 and 1423749_._3_._peg_._654 and 1423749_._3_._peg_._662 and 1423749_._3_._peg_._681 and 1423749_._3_._peg_._683 and 1423749_._3_._peg_._781 and 1423749_._3_._peg_._786 and 1423749_._3_._peg_._810 and 1423749_._3_._peg_._869 and 1423749_._3_._peg_._871 and 1423749_._3_._peg_._880 and 1423749_._3_._peg_._881 and 1423749_._3_._peg_._933.
- CTP + 1,2-dihexadec-9-enoyl-sn-glycerol 3-phosphate <=> PPi + H+ + CDP-1,2-dihexadec-9-enoylglycerol in the cytosol. CDP-diacylglycerol synthetase (n-C16:1) (EC 2.7.7.41), encoded by 1423749_._3_._peg_._194.
- Glycerol-3-phosphate + CDP-1,2-dihexadec-9-enoylglycerol <=> CMP + Phosphatidylglycerophosphate dihexadec-9-enoyl in the cytosol. Phosphatidylglycerol synthase (n-C16:1) (EC 2.7.8.5), encoded by 1423749_._3_._peg_._798.
- CTP + 1,2-dianteisopentadecanoyl-sn-glycerol 3-phosphate <=> PPi + H+ + CDP-1,2-dianteisopentadecanoylglycerol in the cytosol. anteisopentadecanoyl-phosphatidate cytidylyltransferase (EC 2.7.7.41), encoded by 1423749_._3_._peg_._194.
- Glycerol-3-phosphate + CDP-1,2-dianteisopentadecanoylglycerol <=> CMP + Dianteisopentadecanoylphosphatidylglycerophosphate in the cytosol. anteisopentadecanoyl-CDPdiacylglycerol:sn-glycerol-3-phosphate 3-phosphatidyltransferase (EC 2.7.8.5), encoded by 1423749_._3_._peg_._798.
- 24 ATP + 24 D-Alanine + Palmitoyllipoteichoic acid (n=24), linked, unsubstituted => 24 PPi + 24 AMP + 48 H+ + Palmitoyllipoteichoic acid (n=24), linked, D-alanine substituted in the cytosol. palmitoyl-lipoteichoic acid synthesis (n=24), unlinked, D-alanine substituted, encoded by 1423749_._3_._peg_._287.
- 24 ATP + 24 D-Alanine + Isohexadecanoyllipoteichoic acid (n=24), linked, unsubstituted => 24 PPi + 24 AMP + 48 H+ + Isohexadecanoyllipoteichoic acid (n=24), linked, D-alanine substituted in the cytosol. isohexadecanoyl-lipoteichoic acid synthesis (n=24), unlinked, D-alanine substituted, encoded by 1423749_._3_._peg_._287.
- ATP + CoA + hexadecenoate => PPi + AMP + Hexadecenoyl-CoA in the cytosol. fatty-acid--CoA ligase (hexadecenoate), peroxisomal, encoded by 1423749_._3_._peg_._1812.
- 5 H2O + Dextrin => 6 D-Glucose in the cytosol. Maltodextrin glucosidase (dextrin), encoded by 1423749_._3_._peg_._1517.
- 24 UDP-glucose + Anteisopentadecanoyllipoteichoic acid (n=24), linked, unsubstituted <=> 24 UDP + Anteisopentadecanoyllipoteichoic acid (n=24), linked, glucose substituted in the cytosol. anteisopentadecanoyl-lipoteichoic acid synthesis (n=24), linked, glucose substituted (EC 2.4.1.52), encoded by 1423749_._3_._peg_._1642.
- UDP-glucosamine <=> UDP-galactosamine in the cytosol. UDPglucosamine 4-epimerase (EC 5.1.3.16), encoded by 1423749_._3_._peg_._73.
- H2O + Arbutin-6P <=> D-glucose-6-phosphate + Quinol in the cytosol. Arbutin 6-phosphate glucohydrolase (EC 3.2.1.86), encoded by 1423749_._3_._peg_._1102 or 1423749_._3_._peg_._1107.
- H2O + Salicin-6P => D-glucose-6-phosphate + Saligenin in the cytosol. 6-phospho-beta-glucosidase, encoded by 1423749_._3_._peg_._1102 or 1423749_._3_._peg_._1107.
- ATP + Phycite <=> ADP + D-Erythritol 4-phosphate in the cytosol. ATP:erythritol 4-phosphotransferase (EC 2.7.1.27), encoded by 1423749_._3_._peg_._176.
- hexadecanoyl-acp + Malonyl-acyl-carrierprotein- => CO2 + ACP + 3-Oxooctodecanoyl-ACP in the cytosol. 3-Oxooctodecanoyl-ACP:malonyl-[acyl-carrier-protein] C-acyltransferase (decarboxylating) (EC 2.3.1.0), encoded by 1423749_._3_._peg_._82 and 1423749_._3_._peg_._86.
- H2O + 5-Hydroxyisourate => CO2 + H+ + (R)-Allantoin in the cytosol. rxn04132, no gene assigned.
- L-Lactate + Menaquinone 8 => Pyruvate + Menaquinol 8 in the cytosol. L-Lactate dehydrogenase (menaquinone) (EC 1.1.2.3), encoded by 1423749_._3_._peg_._1308 or 1423749_._3_._peg_._520 or 1423749_._3_._peg_._841 or 1423749_._3_._peg_._859 or 1423749_._3_._peg_._927.
- 24 ATP + 24 D-Alanine + Anteisopentadecanoyllipoteichoic acid (n=24), linked, unsubstituted => 24 PPi + 24 AMP + 47 H+ + Anteisopentadecanoyllipoteichoic acid (n=24), linked, D-alanine substituted in the cytosol. anteisopentadecanoyl-lipoteichoic acid synthesis (n=24), unlinked, D-alanine substituted, encoded by 1423749_._3_._peg_._287.
- ATP + Protein histidine <=> ADP + H+ + Protein N-pros-phosphohistidine in the cytosol. ATP:protein-L-histidine N(pi)-phosphotransferase (EC 2.7.13.1), encoded by 1423749_._3_._peg_._1077.
- ATP + CoA + fa1 => PPi + AMP + fa1coa in the cytosol. FACOAL140(ISO) (EC 6.2.1.3), encoded by 1423749_._3_._peg_._1812.
- 24 UDP-glucose + Isotetradecanoyllipoteichoic acid (n=24), linked, unsubstituted <=> 24 UDP + Isotetradecanoyllipoteichoic acid (n=24), linked, glucose substituted in the cytosol. isotetradecanoyl-lipoteichoic acid synthesis (n=24), linked, glucose substituted (EC 2.4.1.52), encoded by 1423749_._3_._peg_._1642.
- CTP + 1,2-dioctadec-11-enoyl-sn-glycerol 3-phosphate <=> PPi + H+ + CDP-1,2-dioctadec-11-enoylglycerol in the cytosol. CDP-diacylglycerol synthetase (n-C18:1) (EC 2.7.7.41), encoded by 1423749_._3_._peg_._194.
- Glycerol-3-phosphate + CDP-1,2-dioctadec-11-enoylglycerol <=> CMP + Phosphatidylglycerophosphate dioctadec-11-enoyl in the cytosol. Phosphatidylglycerol synthase (n-C18:1) (EC 2.7.8.5), encoded by 1423749_._3_._peg_._798.
- CMP-N-acetylneuraminate + GM2 <=> CMP + H+ + GD2 in the cytosol. rxn06750 (EC 2.4.99.8), encoded by 1423749_._3_._peg_._645.
- CTP + 1,2-dihexadecanoyl-sn-glycerol 3-phosphate <=> PPi + H+ + CDP-1,2-dihexadecanoylglycerol in the cytosol. CDP-diacylglycerol synthetase (n-C16:0) (EC 2.7.7.41), encoded by 1423749_._3_._peg_._194.
- Glycerol-3-phosphate + CDP-1,2-dihexadecanoylglycerol <=> CMP + Phosphatidylglycerophosphate dihexadecanoyl in the cytosol. Phosphatidylglycerol synthase (n-C16:0) (EC 2.7.8.5), encoded by 1423749_._3_._peg_._798.
- NADH + H+ + 4-methyl-trans-pent-2-enoyl-ACP => NAD + 4-methyl-pentanoyl-ACP in the cytosol. 4-methyl-trans-pent-2-enoyl-ACP:NAD+ oxidoreductase (A-specific) (EC 1.3.1.0), encoded by 1423749_._3_._peg_._1237 or 1423749_._3_._peg_._92.
- Malonyl-acyl-carrierprotein- + 4-methyl-pentanoyl-ACP => CO2 + ACP + 6-methyl-3-oxo-heptanoyl-ACP in the cytosol. 4-methyl-pentanoyl-ACP:malonyl-[acyl-carrier-protein] C-acyltransferase (decarboxylating) (EC 2.3.1.0), encoded by 1423749_._3_._peg_._82 and 1423749_._3_._peg_._86.
- NADH + H+ + 12-methyl-trans-tridec-2-enoyl-ACP => NAD + 12-methyl-tridecanoyl-ACP in the cytosol. 12-methyl-trans-tridec-2-enoyl-ACP:NAD+ oxidoreductase (A-specific) (EC 1.3.1.0), encoded by 1423749_._3_._peg_._1237 or 1423749_._3_._peg_._92.
- Malonyl-acyl-carrierprotein- + 12-methyl-tridecanoyl-ACP => CO2 + ACP + 14-methyl-3-oxo-pentadecanoyl-ACP in the cytosol. 12-methyl-tridecanoyl-ACP:malonyl-[acyl-carrier-protein] C-acyltransferase (decarboxylating) (EC 2.3.1.0), encoded by 1423749_._3_._peg_._82 and 1423749_._3_._peg_._86.
- Protein serine <=> [Protein]-D-serine in the cytosol. [Protein]-L-serine epimerase (EC 5.1.1.16), encoded by 1423749_._3_._peg_._1274.
- ATP + CoA + fa11 => PPi + AMP + fa11coa in the cytosol. FACOAL170(ISO) (EC 6.2.1.3), encoded by 1423749_._3_._peg_._1812.
- CMP-N-acetylneuraminate + alpha-N-Acetylneuraminyl-2,3-beta-D-galactosyl-R <=> CMP + H+ + alpha-N-Acetylneuraminyl-2,8-alpha-N-acetylneuraminyl-2,3-beta-D- galactosyl-R in the cytosol. CMP-N-acetylneuraminate:alpha-N-acetylneuraminyl-2,3-beta-D-galactoside alpha-2,8-N-acetylneuraminyltransferase (EC 2.4.99.8), encoded by 1423749_._3_._peg_._645.
- 24 UDP-glucose + Isohexadecanoyllipoteichoic acid (n=24), linked, unsubstituted <=> 24 UDP + Isohexadecanoyllipoteichoic acid (n=24), linked, glucose substituted in the cytosol. isohexadecanoyl-lipoteichoic acid synthesis (n=24), linked, glucose substituted (EC 2.4.1.52), encoded by 1423749_._3_._peg_._1642.
- 3-Lysolecithin <=> 2-Lysolecithin in the cytosol. Lysolecithin 2,3-acylmutase (EC 5.4.1.1), encoded by 1423749_._3_._peg_._365.
- ATP + CoA + fa3 => PPi + AMP + fa3coa in the cytosol. FACOAL150(ISO) (EC 6.2.1.3), encoded by 1423749_._3_._peg_._1812.
- CTP + 1,2-diisopentadecanoyl-sn-glycerol 3-phosphate <=> PPi + H+ + CDP-1,2-diisopentadecanoylglycerol in the cytosol. isopentadecanoyl-phosphatidate cytidylyltransferase (EC 2.7.7.41), encoded by 1423749_._3_._peg_._194.
- Glycerol-3-phosphate + CDP-1,2-diisopentadecanoylglycerol <=> CMP + Diisopentadecanoylphosphatidylglycerophosphate in the cytosol. isopentadecanoyl-CDPdiacylglycerol:sn-glycerol-3-phosphate 3-phosphatidyltransferase (EC 2.7.8.5), encoded by 1423749_._3_._peg_._798.
- NAD + 3-Hydroxyisobutyrate <=> NADH + H+ + 3-Oxo-2-methylpropanoate in the cytosol. 3-Hydroxy-2-methylpropanoate:NAD+ oxidoreductase (EC 1.1.1.31), encoded by 1423749_._3_._peg_._733.
- NAD + Dihydrolipoamide <=> NADH + H+ + Lipoamide in the cytosol. Dihydrolipoamide:NAD+ oxidoreductase (EC 1.8.1.4), encoded by 1423749_._3_._peg_._164 or 1423749_._3_._peg_._199 or (1423749_._3_._peg_._1404 or 1423749_._3_._peg_._577).
- UDP-glucose + glucosyl-galactosyl-glucosyl-inner core oligosaccharide lipid A <=> UDP + glucosyl-glucosyl-galactosyl-glucosyl-inner core oligosaccharide lipid A in the cytosol. glucosyltransferase III (LPS core synthesis), encoded by 1423749_._3_._peg_._990.
- H2O + cellobiose 6-phoshate => D-Glucose + D-glucose-6-phosphate in the cytosol. 6-phospho-beta-D-glucosyl-(1->4)-D-glucose 6-phosphoglucohydrolase (EC 3.2.1.86), encoded by (1423749_._3_._peg_._1102 or 1423749_._3_._peg_._1107) or (1423749_._3_._peg_._1102 or 1423749_._3_._peg_._1107).
- NADH + H+ + 8-methyl-trans-non-2-enoyl-ACP => NAD + 8-methyl-nonanoyl-ACP in the cytosol. 8-methyl-trans-non-2-enoyl-ACP:NAD+ oxidoreductase (A-specific) (EC 1.3.1.0), encoded by 1423749_._3_._peg_._1237 or 1423749_._3_._peg_._92.
- Malonyl-acyl-carrierprotein- + 8-methyl-nonanoyl-ACP => CO2 + ACP + 10-methyl-3-oxo-undecanoyl-ACP in the cytosol. 8-methyl-nonanoyl-ACP:malonyl-[acyl-carrier-protein] C-acyltransferase (decarboxylating) (EC 2.3.1.0), encoded by 1423749_._3_._peg_._82 and 1423749_._3_._peg_._86.
- ATP + NH3 + Undecaprenyl-diphospho-N-acetylmuramoyl--N-acetylglucosamine-L-ala-D-glu-meso-2-6-diaminopimeloyl-D-ala-D-ala => ADP + Phosphate + H+ + Undecaprenyl-diphospho-N-acetylmuramoyl-(N-acetylglucosamine)-L-alanyl-D-glutaminyl-meso-2,6-diaminopimeloyl-D-alanyl-D-alanine in the cytosol. Undecaprenyl-diphospho-N-acetylmuramoyl-(N-acetylglucosamine)- (EC 6.3.1.2), encoded by 1423749_._3_._peg_._1783.
- AMP + Triphosphate <=> ADP + PPi in the cytosol. adenylate kinase (Inorganic triphosphate), encoded by 1423749_._3_._peg_._239.
- H2O + 5-Hydroxyisourate => CO2 + H+ + Allantoin in the cytosol. rxn04133, no gene assigned.
- H2O + Acetamide => NH3 + Acetate in the cytosol. Acetamide amidohydrolase (EC 3.5.1.4), encoded by 1423749_._3_._peg_._1222.
- H2O2 + trdrd => 2 H2O + trdox in the cytosol. hydrogen peroxide reductase (thioredoxin) (EC 1.11.1.-), encoded by Thioredoxin or Thioredoxin or Thioredoxin.
- NADH + H+ + trans-Octodec-2-enoyl-ACP => NAD + Octodecanoyl-ACP in the cytosol. trans-Octodec-2-enoyl-ACP:NAD+ oxidoreductase (A-specific) (EC 1.3.1.0), encoded by 1423749_._3_._peg_._1237 or 1423749_._3_._peg_._92.
- CMP-N-acetylneuraminate + GM1 <=> CMP + H+ + GD1b in the cytosol. rxn06759 (EC 2.4.99.8), encoded by 1423749_._3_._peg_._645.
- CTP + 1,2-ditetradecanoyl-sn-glycerol 3-phosphate <=> PPi + H+ + CDP-1,2-ditetradecanoylglycerol in the cytosol. CDP-diacylglycerol synthetase (n-C14:0) (EC 2.7.7.41), encoded by 1423749_._3_._peg_._194.
- Glycerol-3-phosphate + CDP-1,2-ditetradecanoylglycerol <=> CMP + Phosphatidylglycerophosphate ditetradecanoyl in the cytosol. Phosphatidylglycerol synthase (n-C14:0) (EC 2.7.8.5), encoded by 1423749_._3_._peg_._798.
- S-Alkyl-L-cysteine S-oxide <=> Dehydroalanine + Alkyl sulfenate in the cytosol. S-Alkyl-L-cysteine S-oxide alkyl-sulfenate-lyase (EC 4.4.1.4), encoded by 1423749_._3_._peg_._1438.
- ATP + CoA + octadecenoate => PPi + AMP + Octadecenoyl-CoA in the cytosol. fatty-acid--CoA ligase (octadecenoate), encoded by 1423749_._3_._peg_._1812.
- 2-Dehydropantoate <=> Formaldehyde + 3-Methyl-2-oxobutanoate in the cytosol. 2-dehydropantoate formaldehyde-lyase (3-methyl-2-oxobutanoate-forming) (EC 2.1.2.11, 4.1.2.12), encoded by 1423749_._3_._peg_._351.
- NAD + Formaldehyde + Mycothiol <=> NADH + H+ + S-Formylmycothiol in the cytosol. formaldehyde:NAD+ oxidoreductase (mycothiol-formylating) (EC 1.2.1.-, 1.2.1.66), encoded by 1423749_._3_._peg_._672.
- Isopentenyldiphosphate + all-trans-Hexaprenyl diphosphate => PPi + H+ + all-trans-Heptaprenyl diphosphate in the cytosol. trans-hexaprenyltranstransferase (EC 2.5.1.-, 2.5.1.30), no gene assigned.
- Isopentenyldiphosphate + all-trans-Heptaprenyl diphosphate => PPi + H+ + Farnesylfarnesylgeraniol in the cytosol. rxn12008 (EC 2.5.1.-), no gene assigned.
- 2 H+ + Glycerol-3-phosphate + ocdca => H2O + 2-octadecanoyl-sn-glycerol 3-phosphate in the cytosol. Lysophospholipase L2 (2-acylglycerophosphotidate, n-C18:0) (EC 3.1.1.5), no gene assigned.
- H+ + ocdca + 2-octadecanoyl-sn-glycerol 3-phosphate => H2O + 1,2-dioctadecanoyl-sn-glycerol 3-phosphate in the cytosol. Phospholipase A1 (phosphatidate, n-C18:0) (periplasm) (EC 3.1.1.32), no gene assigned.
- CTP + 1,2-dioctadecanoyl-sn-glycerol 3-phosphate <=> PPi + H+ + CDP-1,2-dioctadecanoylglycerol in the cytosol. CDP-diacylglycerol synthetase (n-C18:0) (EC 2.7.7.41), encoded by 1423749_._3_._peg_._194.
- Glycerol-3-phosphate + CDP-1,2-dioctadecanoylglycerol <=> CMP + Phosphatidylglycerophosphate dioctadecanoyl in the cytosol. Phosphatidylglycerol synthase (n-C18:0) (EC 2.7.8.5), encoded by 1423749_._3_._peg_._798.
- H2O + Phosphatidylglycerophosphate dioctadecanoyl => Phosphate + H+ + Phosphatidylglycerol dioctadecanoyl in the cytosol. phosphatidylglycerol phosphate phosphatase (n-C18:0) (EC 3.1.3.27), no gene assigned.
- 2 Phosphatidylglycerol dioctadecanoyl => Glycerol + Stearoylcardiolipin (B. subtilis) in the cytosol. stearoyl-cardiolipin synthase, no gene assigned.
- L-Serine + CDP-1,2-dioctadecanoylglycerol => CMP + 2 H+ + phosphatidylserine dioctadecanoyl in the cytosol. Phosphatidylserine syntase (n-C18:0) (EC 2.7.8.8), no gene assigned.
- 2 H+ + phosphatidylserine dioctadecanoyl => CO2 + phosphatidylethanolamine dioctadecanoyl in the cytosol. Phosphatidylserine decarboxylase (n-C18:0) (EC 4.1.1.65), no gene assigned.
- ADP + 1,2-dioctadecanoyl-sn-glycerol 3-phosphate => ATP + 1,2-Diacyl-sn-glycerol dioctadecanoyl in the cytosol. diacylglycerol kinase (n-C18:0) (EC 2.7.1.107), no gene assigned.
- UDP-glucose + 1,2-Diacyl-sn-glycerol dioctadecanoyl => UDP + Monoglucosyl-1,2 distearoylglycerol in the cytosol. stearoyl-UDP-glucosyltransferase (monoglucosyl), no gene assigned.
- UDP-glucose + Monoglucosyl-1,2 distearoylglycerol => UDP + Diglucosyl-1,2 distearoylglycerol in the cytosol. stearoyl-UDP-glucosyltransferase (diglucosyl), no gene assigned.
- 24 CDPglycerol + Diglucosyl-1,2 distearoylglycerol => 24 CMP + 24 H+ + Stearoyllipoteichoic acid (n=24), linked, unsubstituted in the cytosol. stearoyl-lipoteichoic acid synthesis (n=24), linked, unsubstituted (EC 2.7.8.12), no gene assigned.
- 24 UDP-glucose + Stearoyllipoteichoic acid (n=24), linked, unsubstituted <=> 24 UDP + Stearoyllipoteichoic acid (n=24), linked, glucose substituted in the cytosol. stearoyl-lipoteichoic acid synthesis (n=24), linked, glucose substituted (EC 2.4.1.52), encoded by 1423749_._3_._peg_._1642.
- 24 ATP + 24 D-Alanine + Stearoyllipoteichoic acid (n=24), linked, unsubstituted => 24 PPi + 24 AMP + 48 H+ + Stearoyllipoteichoic acid (n=24), linked, D-alanine substituted in the cytosol. stearoyl-lipoteichoic acid synthesis (n=24), unlinked, D-alanine substituted, encoded by 1423749_._3_._peg_._287.
- 24 UDP-N-acetylglucosamine + Stearoyllipoteichoic acid (n=24), linked, unsubstituted => 24 UDP + Stearoyllipoteichoic acid (n=24), linked, N-acetyl-D-glucosamine in the cytosol. stearoyl-lipoteichoic acid synthesis (n=24), linked, N-acetylglucosamine substituted (EC 2.7.8.-), no gene assigned.
- H2O + 30 UDP-glucose + 30 UDP-N-acetyl-D-galactosamine => 30 UDP + 30 H+ + 30 UMP + tcam in the cytosol. TECA4S, no gene assigned.
- 45 CDPglycerol + N-Acetyl-beta-D-mannosaminyl-1,4-N-acetyl-D- glucosaminyldiphosphoundecaprenol => 45 CMP + 45 H+ + Prenol-45n teichoic acid in the cytosol. CDP-glycerol:poly(glycerophosphate) glycerophosphotransferase (EC 2.7.8.12), no gene assigned.
- 45 UDP-glucose + Prenol-45n teichoic acid <=> 45 UDP + Prenol-45n teichoic acid-glucose substituted in the cytosol. Poly(glycerol-phosphate) alpha-glucosyltransferase (EC 2.4.1.52), encoded by 1423749_._3_._peg_._1642.
- 45 ATP + 45 D-Alanine + Prenol-45n teichoic acid => 45 PPi + 45 AMP + 90 H+ + Prenol-45n teichoic acid-alanine substituted in the cytosol. D-alanine-poly(phosphoribitol) ligase (EC 6.1.1.13), encoded by 1423749_._3_._peg_._287 and 1423749_._3_._peg_._289 and 1423749_._3_._peg_._290.
- O2 + 2-Octaprenyl-6-methoxyphenol => H2O + 2-Octaprenyl-6-methoxy-1,4-benzoquinone in the cytosol. 2-octaprenyl-6-methoxyphenol hydroxylase, no gene assigned.
- O2 + 2 2-Octaprenylphenol => 2 2-Octaprenyl-6-hydroxyphenol in the cytosol. 2-octaprenylphenol hydroxylase, no gene assigned.
- ATP + H2CO3 + Holo-[carboxylase] <=> ADP + Phosphate + H+ + Carboxybiotin-carboxyl-carrier protein in the cytosol. biotin-carboxyl-carrier-protein:carbon-dioxide ligase (ADP-forming) (EC 6.3.4.14), encoded by (1423749_._3_._peg_._1239 or 1423749_._3_._peg_._95) and (1423749_._3_._peg_._1269 or 1423749_._3_._peg_._89) and (1423749_._3_._peg_._1270 or 1423749_._3_._peg_._87).
- Acetyl-CoA + Carboxybiotin-carboxyl-carrier protein => Malonyl-CoA + Holo-[carboxylase] in the cytosol. Acetyl-CoA:carbon-dioxide ligase (ADP-forming) (EC 6.4.1.2), encoded by 1423749_._3_._peg_._90 and 1423749_._3_._peg_._91.
- ADPglucose + glycogen(n-1) <=> ADP + Glycogen in the cytosol. glycogen synthase (ADPGlc) (EC 2.4.1.21), encoded by 1423749_._3_._peg_._57.
- Phosphate + Glycogen <=> Glucose-1-phosphate + glycogen(n-1) in the cytosol. 1,4-alpha-glucan-branching enzyme, encoded by 1423749_._3_._peg_._58.
- S-Adenosyl-L-methionine + Phospholipid olefinic fatty acid <=> S-Adenosyl-homocysteine + H+ + Phospholipid methylene fatty acid in the cytosol. S-Adenosyl-L-methionine:unsaturated-phospholipid methyltransferase (methenylating) (EC 2.1.1.16), encoded by 1423749_._3_._peg_._1488.
- S-Adenosyl-homocysteine + H+ + Menaquinone 7 => S-Adenosyl-L-methionine + 2dmmq7 in the cytosol. S-adenosylmethione:2-demthylmenaquinone methyltransferase (menaquinone 7), no gene assigned.
- NADH + CO2 + PPi + H+ + 2dmmq7 => NAD + 1-4-Dihydroxy-2-naphthoate + all-trans-Heptaprenyl diphosphate in the cytosol. 1,4-dihydroxy-2-naphthoate octaprenyltransferase, no gene assigned.
- H2O + Cystathionine => NH3 + Pyruvate + Homocysteine in the cytosol. Cystathionine L-homocysteine-lyase (deaminating) (EC 4.4.1.8), encoded by 1423749_._3_._peg_._1438.
- L-Serine + Homocysteine => H2O + Cystathionine in the cytosol. L-Serine hydro-lyase (adding homocysteine) (EC 4.2.1.22), no gene assigned.